GCA_003697165.2 (dienerlab/2026_strain_course): D-arabinose degradation II
Organism: an organism or community that the file does not name
4 reactions and 2 genes.

reaction | equation | compartment | EC | gene rule | PMID
rxn01152_c0: D-arabinose aldose-ketose-isomerase | D-Arabinose <-> D-Ribulose | cytosol | 5.3.1.3 | CP033092_2_1003 | -
rxn01114_c0: ATP:D-ribulose 5-phosphotransferase | ATP + D-Ribulose -> H+ + ADP + D-Ribulose5-phosphate | cytosol | 2.7.1.16 | CP033092_2_3707 | -
rxn02263_c0: L-fucose aldose-ketose-isomerase | L-Fucose <-> L-Fuculose | cytosol | 5.3.1.3 | CP033092_2_1003 | -
rxn15227_c0: D-arabinose aldose-ketose-isomerase | D-Arabinose <-> alpha-D-Ribulose | cytosol | 5.3.1.3 | CP033092_2_1003 | -